Aromatic Compounds Degradation, Nicotinic acid pathway in Sinorhizobium meliloti 1021
Subsystem of Smeli (uditakankananonononono/mega27-02-virtual-cell), a genome-scale metabolic model of Sinorhizobium meliloti 1021. It holds 6 reactions and 4 genes.
The model file names no subsystems; reactions are grouped by the subsystem or pathway that their identifiers have in BiGG, VMH, KEGG or MetaCyc, so a group may be only a fragment of its pathway.

- Nicotinate + 0.5 O2 => 6-Hydroxynicotinate in the cytosol. Nicotinic acid 6 Hydroxylase, encoded by SM_b20403 and SM_b20404.
- 6-Hydroxynicotinate + 2 H+ + NADH + O2 => CO2 + 2,5-Dihydroxypyridine + H2O + NAD+ in the cytosol. 6 hydroxynicotinic acid monooxygenase (EC 1.14.13.114), encoded by SMc02116.
- 2,5-Dihydroxypyridine + O2 => H+ + N-Formyl maleamic acid in the cytosol. 2 5 dihydroxypyridine dioxygenase (EC 1.13.11.9), no gene assigned.
- H2O + N-Formyl maleamic acid => Formate + H+ + Maleamate in the cytosol. N Formyl maleate deformylase (EC 3.5.1.106), no gene assigned.
- H2O + Maleamate => Maleate + Ammonium in the cytosol. Pyrazinamidase (EC 3.5.1.107), no gene assigned.
- Maleate <=> Fumarate in the cytosol. Maleate cis trans isomerase (EC 5.2.1.1), encoded by SM_b20431.